Brevundimonas-naejangsanensis (paromita98/RECONSTRUCTION-OF-GENOME-SCALE-METABOLIC-MODEL): anteiso-branched-chain fatty acid biosynthesis
Organism: Brevundimonas naejangsanensis
71 reactions and 15 genes.

1. L-Leucine:2-oxoglutarate aminotransferase, EC 2.6.1.42
   2-Oxoglutarate + L-Leucine ⇌ L-Glutamate + 4MOP  (cytosol)
   Genes: NZ_CP032707_1_335719_334853

2. L-Valine:2-oxoglutarate aminotransferase, EC 2.6.1.42
   2-Oxoglutarate + L-Valine ⇌ L-Glutamate + 3-Methyl-2-oxobutanoate  (cytosol)
   Genes: NZ_CP032707_1_335719_334853

3. L-Isoleucine:2-oxoglutarate aminotransferase, EC 2.6.1.42
   2-Oxoglutarate + L-Isoleucine ⇌ L-Glutamate + 3MOP  (cytosol)
   Genes: NZ_CP032707_1_335719_334853

4. (S)-3-methyl-2-oxopentanoate:NAD+ 2-oxidoreductase (CoA-methylbutanoylating), EC 1.2.1.25
   NAD + CoA + 3MOP → CO2 + NADH + 2-Methylbutyryl-CoA  (cytosol)
   Genes: NZ_CP032707_1_1406963_1405977 or NZ_CP032707_1_2656062_2655115

5. 3-methyl-2-oxobutanoate:NAD+ oxidoreductase (CoA-mehtylpropanoylating), EC 1.2.1.25
   NAD + CoA + 3-Methyl-2-oxobutanoate → CO2 + NADH + Isobutyryl-CoA  (cytosol)
   Genes: NZ_CP032707_1_1406963_1405977 or NZ_CP032707_1_2656062_2655115

6. 4-methyl-2-oxopentanoate:NAD+ oxidoreductase (CoA-mehtylpropanoylating), EC 1.2.1.25
   NAD + CoA + 4MOP → CO2 + NADH + Isovaleryl-CoA  (cytosol)
   Genes: NZ_CP032707_1_1406963_1405977 or NZ_CP032707_1_2656062_2655115

7. Dodecanoyl-[acyl-carrier protein]:malonyl-CoA C-acyltransferase(decarboxylating, oxoacyl- and enoyl-reducing), EC 2.3.1.86
   H+ + NADH + (2E)-Dodecenoyl-[acp] → NAD + Dodecanoyl-ACP  (cytosol)
   Genes: NZ_CP032707_1_1225646_1224900 or NZ_CP032707_1_187914_189416 or NZ_CP032707_1_2546047_2547633

8. dodecanoyl-[acyl-carrier-protein]:malonyl-[acyl-carrier-protein] C-acyltransferase (decarboxylating), EC 2.3.1.179, 2.3.1.41
   H+ + Dodecanoyl-ACP + Malonyl-acyl-carrierprotein- → CO2 + 3-oxotetradecanoyl-acp + ACP  (cytosol)
   Genes: NZ_CP032707_1_187914_189416 or NZ_CP032707_1_2507340_2506090 or NZ_CP032707_1_2546047_2547633 or NZ_CP032707_1_2792809_2791844 or NZ_CP032707_1_32510_31239 or NZ_CP032707_1_981574_982797

9. (3R)-3-Hydroxytetradecanoyl-[acyl-carrier-protein]:NADP+ oxidoreductase, EC 2.3.1.86
   NADP + HMA ⇌ H+ + NADPH + 3-oxotetradecanoyl-acp  (cytosol)
   Genes: NZ_CP032707_1_187914_189416 or NZ_CP032707_1_2546047_2547633 or NZ_CP032707_1_33795_33058

10. Dodecanoyl-[acyl-carrier-protein] hydrolase, EC 3.1.2.21
   H2O + Dodecanoyl-ACP → H+ + ACP + ddca  (cytosol)
   Genes: NZ_CP032707_1_1718529_1720898 or NZ_CP032707_1_2501430_2499004

11. (3R)-3-Hydroxybutanoyl-[acyl-carrier-protein] hydro-lyase, EC 4.2.1.59, 4.2.1.58, 4.2.1.60, 4.2.1.61
   (R)-3-Hydroxybutanoyl-[acyl-carrier protein] → H2O + But-2-enoyl-[acyl-carrier protein]  (cytosol)
   Genes: NZ_CP032707_1_980989_981471

12. Butyryl-[acyl-carrier protein]:malonyl-CoA C-acyltransferase(decarboxylating, oxoacyl- and enoyl-reducing), EC 2.3.1.86
   H+ + NADH + But-2-enoyl-[acyl-carrier protein] → NAD + Butyryl-ACP  (cytosol)
   Genes: NZ_CP032707_1_1225646_1224900 or NZ_CP032707_1_187914_189416 or NZ_CP032707_1_2546047_2547633

13. butyryl-[acyl-carrier protein]:malonyl-[acyl-carrier-protein] C-acyltransferase (decarboxylating), EC 2.3.1.179, 2.3.1.41
   H+ + Butyryl-ACP + Malonyl-acyl-carrierprotein- → CO2 + 3-Oxohexanoyl-[acp] + ACP  (cytosol)
   Genes: NZ_CP032707_1_187914_189416 or NZ_CP032707_1_2507340_2506090 or NZ_CP032707_1_2546047_2547633 or NZ_CP032707_1_2792809_2791844 or NZ_CP032707_1_32510_31239 or NZ_CP032707_1_981574_982797

14. (3R)-3-Hydroxyhexanoyl-[acyl-carrier-protein]:NADP+ oxidoreductase, EC 2.3.1.86
   NADP + D-3-Hydroxyhexanoyl-[acp] ⇌ H+ + NADPH + 3-Oxohexanoyl-[acp]  (cytosol)
   Genes: NZ_CP032707_1_187914_189416 or NZ_CP032707_1_2546047_2547633 or NZ_CP032707_1_33795_33058

15. Butyryl-[acyl-carrier protein]:malonyl-CoA C-acyltransferase(decarboxylating, oxoacyl- and enoyl-reducing and thioester-hydrolysing), EC 1.3.1.39, 1.3.1.10
   H+ + NADPH + But-2-enoyl-[acyl-carrier protein] → NADP + Butyryl-ACP  (cytosol)
   Genes: NZ_CP032707_1_1225646_1224885

16. 3-hydroxyacyl-[acyl-carrier-protein] dehydratase (n-C4:0), EC 4.2.1.59, 4.2.1.58, 4.2.1.60, 4.2.1.61
   (R)-3-Hydroxyacyl-[acyl-carrier protein] ⇌ H2O + But-2-enoyl-[acyl-carrier protein]  (cytosol)
   Genes: NZ_CP032707_1_980989_981471

17. (3R)-3-Hydroxybutanoyl-[acyl-carrier-protein] hydro-lyase, EC 2.3.1.86
   D-3-Hydroxyhexanoyl-[acp] ⇌ H2O + (2E)-Hexenoyl-[acp]  (cytosol)
   Genes: NZ_CP032707_1_187914_189416 or NZ_CP032707_1_2546047_2547633 or NZ_CP032707_1_980989_981471

18. Hexanoyl-[acyl-carrier protein]:malonyl-CoA C-acyltransferase(decarboxylating, oxoacyl- and enoyl-reducing), EC 2.3.1.86
   H+ + NADH + (2E)-Hexenoyl-[acp] → NAD + Hexanoyl-ACP  (cytosol)
   Genes: NZ_CP032707_1_1225646_1224900 or NZ_CP032707_1_187914_189416 or NZ_CP032707_1_2546047_2547633

19. hexanoyl-[acyl-carrier protein]:malonyl-[acyl-carrier-protein] C-acyltransferase (decarboxylating), EC 2.3.1.179, 2.3.1.41
   H+ + Hexanoyl-ACP + Malonyl-acyl-carrierprotein- → CO2 + 3-oxooctanoyl-acp + ACP  (cytosol)
   Genes: NZ_CP032707_1_187914_189416 or NZ_CP032707_1_2507340_2506090 or NZ_CP032707_1_2546047_2547633 or NZ_CP032707_1_2792809_2791844 or NZ_CP032707_1_32510_31239 or NZ_CP032707_1_981574_982797

20. (3R)-3-Hydroxyoctanoyl-[acyl-carrier-protein]:NADP+ oxidoreductase, EC 2.3.1.86
   NADP + (R)-3-Hydroxyoctanoyl-[acyl-carrier protein] ⇌ H+ + NADPH + 3-oxooctanoyl-acp  (cytosol)
   Genes: NZ_CP032707_1_187914_189416 or NZ_CP032707_1_2546047_2547633 or NZ_CP032707_1_33795_33058

21. Hexanoyl-[acyl-carrier protein]:oxoacyl- and enoyl-reducing and thioester-hydrolysing), EC 2.3.1.86, 2.3.1.85
   H+ + NADPH + (2E)-Hexenoyl-[acp] → NADP + Hexanoyl-ACP  (cytosol)
   Genes: NZ_CP032707_1_1225646_1224885 or NZ_CP032707_1_187914_189416 or NZ_CP032707_1_2546047_2547633

22. (3R)-3-Hydroxypalmitoyl-[acyl-carrier-protein] hydro-lyase, EC 2.3.1.86
   R-3-hydroxypalmitoyl-acyl-carrierprotein- ⇌ H2O + (2E)-Hexadecenoyl-[acp]  (cytosol)
   Genes: NZ_CP032707_1_187914_189416 or NZ_CP032707_1_2546047_2547633 or NZ_CP032707_1_980989_981471

23. Hexadecanoyl-[acyl-carrier protein]:malonyl-CoA C-acyltransferase(decarboxylating, oxoacyl- and enoyl-reducing), EC 2.3.1.86
   H+ + NADH + (2E)-Hexadecenoyl-[acp] → NAD + hexadecanoyl-acp  (cytosol)
   Genes: NZ_CP032707_1_1225646_1224900 or NZ_CP032707_1_187914_189416 or NZ_CP032707_1_2546047_2547633

24. Hexadecanoyl-[acyl-carrier protein:malonyl-CoA C-acyltransferase(decarboxylating, oxoacyl- and enoyl-reducing and thioester-hydrolysing), EC 2.3.1.86, 2.3.1.85
   H+ + NADPH + (2E)-Hexadecenoyl-[acp] → NADP + hexadecanoyl-acp  (cytosol)
   Genes: NZ_CP032707_1_1225646_1224885 or NZ_CP032707_1_187914_189416 or NZ_CP032707_1_2546047_2547633

25. trans hexadecenoyl-[acp] reductase, EC 1.3.1.9
   H+ + NADH + (2E)-Hexadecenoyl-[acp] → NAD + Palmitoyl-ACP  (cytosol)
   Genes: NZ_CP032707_1_1225646_1224900

26. trans hexadecenoyl-[acp] reductase (NADPH, B-specific), EC 1.3.1.39, 1.3.1.10
   H+ + NADPH + (2E)-Hexadecenoyl-[acp] ⇌ NADP + Palmitoyl-ACP  (cytosol)
   Genes: NZ_CP032707_1_1225646_1224885

27. (3R)-3-Hydroxybutanoyl-[acyl-carrier-protein] hydro-lyase, EC 2.3.1.86
   (R)-3-Hydroxyoctanoyl-[acyl-carrier protein] → H2O + (2E)-Octenoyl-[acp]  (cytosol)
   Genes: NZ_CP032707_1_187914_189416 or NZ_CP032707_1_2546047_2547633 or NZ_CP032707_1_980989_981471

28. Octanoyl-[acyl-carrier protein]:malonyl-CoA C-acyltransferase(decarboxylating, oxoacyl- and enoyl-reducing), EC 2.3.1.86
   H+ + NADH + (2E)-Octenoyl-[acp] → NAD + Octanoyl-ACP  (cytosol)
   Genes: NZ_CP032707_1_1225646_1224900 or NZ_CP032707_1_187914_189416 or NZ_CP032707_1_2546047_2547633

29. Octanoyl-[acyl-carrier protein]:malonyl-[acyl-carrier-protein] C-acyltransferase (decarboxylating), EC 2.3.1.179, 2.3.1.41
   H+ + Octanoyl-ACP + Malonyl-acyl-carrierprotein- → CO2 + 3-oxodecanoyl-acp + ACP  (cytosol)
   Genes: NZ_CP032707_1_187914_189416 or NZ_CP032707_1_2507340_2506090 or NZ_CP032707_1_2546047_2547633 or NZ_CP032707_1_2792809_2791844 or NZ_CP032707_1_32510_31239 or NZ_CP032707_1_981574_982797

30. (3R)-3-Hydroxydecanoyl-[acyl-carrier-protein]:NADP+ oxidoreductase, EC 2.3.1.86
   H+ + NADPH + 3-oxodecanoyl-acp → NADP + (R)-3-Hydroxydecanoyl-[acyl-carrier protein]  (cytosol)
   Genes: NZ_CP032707_1_187914_189416 or NZ_CP032707_1_2546047_2547633 or NZ_CP032707_1_33795_33058

31. (3R)-3-Hydroxybutanoyl-[acyl-carrier-protein] hydro-lyase, EC 2.3.1.86
   (R)-3-Hydroxydecanoyl-[acyl-carrier protein] ⇌ H2O + (2E)-Decenoyl-[acp]  (cytosol)
   Genes: NZ_CP032707_1_187914_189416 or NZ_CP032707_1_2546047_2547633 or NZ_CP032707_1_980989_981471

32. Decanoyl-[acyl-carrier protein]:malonyl-CoA C-acyltransferase(decarboxylating, oxoacyl- and enoyl-reducing), EC 2.3.1.86
   H+ + NADH + (2E)-Decenoyl-[acp] → NAD + Decanoyl-ACP  (cytosol)
   Genes: NZ_CP032707_1_1225646_1224900 or NZ_CP032707_1_187914_189416 or NZ_CP032707_1_2546047_2547633

33. Decanoyl-[acyl-carrier protein]:malonyl-[acyl-carrier-protein] C-acyltransferase (decarboxylating), EC 2.3.1.179, 2.3.1.41
   H+ + Decanoyl-ACP + Malonyl-acyl-carrierprotein- → CO2 + 3-oxododecanoyl-acp + ACP  (cytosol)
   Genes: NZ_CP032707_1_187914_189416 or NZ_CP032707_1_2507340_2506090 or NZ_CP032707_1_2546047_2547633 or NZ_CP032707_1_2792809_2791844 or NZ_CP032707_1_32510_31239 or NZ_CP032707_1_981574_982797

34. (3R)-3-Hydroxydodecanoyl-[acyl-carrier-protein]:NADP+ oxidoreductase, EC 2.3.1.86
   NADP + D-3-Hydroxydodecanoyl-[acp] ⇌ H+ + NADPH + 3-oxododecanoyl-acp  (cytosol)
   Genes: NZ_CP032707_1_187914_189416 or NZ_CP032707_1_2546047_2547633 or NZ_CP032707_1_33795_33058

35. fatty-acyl-ACP hydrolase, EC 3.1.2.14
   H2O + Decanoyl-ACP → H+ + ACP + Decanoate  (cytosol)

36. Decanoyl-[acyl-carrier protein]:malonyl-CoA C-acyltransferase(decarboxylating, oxoacyl- and enoyl-reducing and thioester-hydrolysing), EC 2.3.1.86, 2.3.1.85
   H+ + NADPH + (2E)-Decenoyl-[acp] → NADP + Decanoyl-ACP  (cytosol)
   Genes: NZ_CP032707_1_1225646_1224885 or NZ_CP032707_1_187914_189416 or NZ_CP032707_1_2546047_2547633

37. fatty-acyl-ACP hydrolase, EC 3.1.2.14
   H2O + Octanoyl-ACP → H+ + ACP + octanoate  (cytosol)

38. Octanoyl-[acyl-carrier protein]:malonyl-CoA C-acyltransferase(decarboxylating, oxoacyl- and enoyl-reducing and thioester-hydrolysing), EC 2.3.1.86, 2.3.1.85
   H+ + NADPH + (2E)-Octenoyl-[acp] → NADP + Octanoyl-ACP  (cytosol)
   Genes: NZ_CP032707_1_1225646_1224885 or NZ_CP032707_1_187914_189416 or NZ_CP032707_1_2546047_2547633

39. (3R)-3-Hydroxypalmitoyl-[acyl-carrier-protein] hydro-lyase, EC 2.3.1.86
   HMA ⇌ H2O + (2E)-Tetradecenoyl-[acp]  (cytosol)
   Genes: NZ_CP032707_1_187914_189416 or NZ_CP032707_1_2546047_2547633 or NZ_CP032707_1_980989_981471

40. Tetradecanoyl-[acyl-carrier protein]:malonyl-CoA C-acyltransferase(decarboxylating, oxoacyl- and enoyl-reducing), EC 2.3.1.86
   H+ + NADH + (2E)-Tetradecenoyl-[acp] → NAD + Myristoyl-ACP  (cytosol)
   Genes: NZ_CP032707_1_1225646_1224900 or NZ_CP032707_1_187914_189416 or NZ_CP032707_1_2546047_2547633

41. Tetradecanoyl-[acyl-carrier protein]:malonyl-[acyl-carrier-protein] C-acyltransferase (decarboxylating), EC 2.3.1.179, 2.3.1.41
   H+ + Myristoyl-ACP + Malonyl-acyl-carrierprotein- → CO2 + 3-oxohexadecanoyl-acp + ACP  (cytosol)
   Genes: NZ_CP032707_1_187914_189416 or NZ_CP032707_1_2507340_2506090 or NZ_CP032707_1_2546047_2547633 or NZ_CP032707_1_2792809_2791844 or NZ_CP032707_1_32510_31239 or NZ_CP032707_1_981574_982797

42. (3R)-3-Hydroxypalmitoyl-[acyl-carrier-protein]:NADP+ oxidoreductase, EC 2.3.1.86
   NADP + R-3-hydroxypalmitoyl-acyl-carrierprotein- ⇌ H+ + NADPH + 3-oxohexadecanoyl-acp  (cytosol)
   Genes: NZ_CP032707_1_187914_189416 or NZ_CP032707_1_2546047_2547633 or NZ_CP032707_1_33795_33058

43. fatty-acyl-ACP hydrolase, EC 3.1.2.14
   H2O + Myristoyl-ACP → H+ + ACP + Myristic acid  (cytosol)

44. Tetradecanoyl-[acyl-carrier protein]:malonyl-CoA C-acyltransferase(decarboxylating, oxoacyl- and enoyl-reducing and thioester-hydrolysing), EC 2.3.1.86, 2.3.1.85
   H+ + NADPH + (2E)-Tetradecenoyl-[acp] → NADP + Myristoyl-ACP  (cytosol)
   Genes: NZ_CP032707_1_1225646_1224885 or NZ_CP032707_1_187914_189416 or NZ_CP032707_1_2546047_2547633

45. (3R)-3-Hydroxybutanoyl-[acyl-carrier protein]:NADP+ oxidoreductase, EC 2.3.1.86
   NADP + (R)-3-Hydroxybutanoyl-[acyl-carrier protein] ⇌ H+ + NADPH + Acetoacetyl-ACP  (cytosol)
   Genes: NZ_CP032707_1_187914_189416 or NZ_CP032707_1_2546047_2547633 or NZ_CP032707_1_33795_33058

46. Acyl-[acyl-carrier-protein]:malonyl-[acyl-carrier-protein] C-acyltransferase (decarboxylating), EC 2.3.1.179, 2.3.1.41
   H+ + Malonyl-acyl-carrierprotein- + Acetyl-ACP → CO2 + Acetoacetyl-ACP + ACP  (cytosol)
   Genes: NZ_CP032707_1_187914_189416 or NZ_CP032707_1_2507340_2506090 or NZ_CP032707_1_2546047_2547633 or NZ_CP032707_1_2792809_2791844 or NZ_CP032707_1_32510_31239 or NZ_CP032707_1_981574_982797

47. Dodecanoyl-[acyl-carrier protein]: malonyl-CoA C-acyltransferase(decarboxylating, oxoacyl- and enoyl-reducing and thioester-hydrolysing), EC 2.3.1.86, 2.3.1.85
   H+ + NADPH + (2E)-Dodecenoyl-[acp] → NADP + Dodecanoyl-ACP  (cytosol)
   Genes: NZ_CP032707_1_1225646_1224885 or NZ_CP032707_1_187914_189416 or NZ_CP032707_1_2546047_2547633

48. acyl-[acyl-carrier-protein]:NAD+ oxidoreductase, EC 1.3.1.9
   H+ + NADH + trans-2,3-Dehydroacyl-[acyl-carrier protein] → NAD + Acyl-[acyl-carrier protein]  (cytosol)
   Genes: NZ_CP032707_1_1225646_1224900

49. Acyl-[acyl-carrier protein]:NADP+ oxidoreductase (A-specific), EC 1.3.1.39, 1.3.1.10
   H+ + NADPH + trans-2,3-Dehydroacyl-[acyl-carrier protein] → NADP + Acyl-[acyl-carrier protein]  (cytosol)
   Genes: NZ_CP032707_1_1225646_1224885

50. (3R)-3-Hydroxypalmitoyl-[acyl-carrier protein] hydro-lyase, EC 4.2.1.59, 4.2.1.58, 4.2.1.60, 4.2.1.61
   R-3-hydroxypalmitoyl-acyl-carrierprotein- ⇌ H2O + 2-Hexadecenoyl-[acyl-carrier protein]  (cytosol)
   Genes: NZ_CP032707_1_980989_981471

51. rxn07579, EC 1.3.1.9
   H+ + NADH + (2E)-Octadecenoyl-[acp] → NAD + Stearoyl-[acyl-carrier protein]  (cytosol)
   Genes: NZ_CP032707_1_1225646_1224900

52. RXN-9548, EC 3.1.2.14
   H2O + Stearoyl-[acyl-carrier protein] → H+ + ACP + ocdca  (cytosol)

53. 3-oxoacyl-[acyl-carrier-protein] reductase (n-C12:1), EC 1.1.1.100
   H+ + NADPH + 3-oxo-cis-dodec-5-enoyl-[acyl-carrier protein] ⇌ NADP + (R)-3-hydroxy-cis-dodec-5-enoyl-[acyl-carrier protein]  (cytosol)
   Genes: NZ_CP032707_1_33795_33058

54. 3-hydroxyacyl-[acyl-carrier-protein] dehydratase (n-C12:1), EC 4.2.1.59, 4.2.1.58, 4.2.1.60, 4.2.1.61
   (R)-3-hydroxy-cis-dodec-5-enoyl-[acyl-carrier protein] → H2O + trans-3-cis-5-dodecenoyl-[acyl-carrier protein]  (cytosol)
   Genes: NZ_CP032707_1_980989_981471

55. enoyl-[acyl-carrier-protein] reductase (NADH) (n-C12:1), EC 1.3.1.9
   H+ + NADH + trans-3-cis-5-dodecenoyl-[acyl-carrier protein] ⇌ NAD + cis-dodec-5-enoyl-[acyl-carrier protein]  (cytosol)
   Genes: NZ_CP032707_1_1225646_1224900

56. enoyl-[acyl-carrier-protein] reductase (NADPH) (n-C12:1), EC 1.3.1.39, 1.3.1.10
   H+ + NADPH + trans-3-cis-5-dodecenoyl-[acyl-carrier protein] ⇌ NADP + cis-dodec-5-enoyl-[acyl-carrier protein]  (cytosol)
   Genes: NZ_CP032707_1_1225646_1224885

57. 3-oxoacyl-[acyl-carrier-protein] reductase (n-C14:1), EC 1.1.1.100
   H+ + NADPH + 3-oxo-cis-myristol-7-eoyl-[acyl-carrier protein] ⇌ NADP + (R)-3-hydroxy-cis-myristol-7-eoyl-[acyl-carrier protein]  (cytosol)
   Genes: NZ_CP032707_1_33795_33058

58. 3-hydroxyacyl-[acyl-carrier-protein] dehydratase (n-C14:1), EC 4.2.1.59, 4.2.1.58, 4.2.1.60, 4.2.1.61
   (R)-3-hydroxy-cis-myristol-7-eoyl-[acyl-carrier protein] → H2O + trans-3-cis-7-myristoleoyl-[acyl-carrier protein]  (cytosol)
   Genes: NZ_CP032707_1_980989_981471

59. enoyl-[acyl-carrier-protein] reductase (NADH) (n-C14:1), EC 1.3.1.9
   H+ + NADH + trans-3-cis-7-myristoleoyl-[acyl-carrier protein] ⇌ NAD + Tetradecenoyl-ACP  (cytosol)
   Genes: NZ_CP032707_1_1225646_1224900

60. enoyl-[acyl-carrier-protein] reductase (NADPH) (n-C14:1), EC 1.3.1.39, 1.3.1.10
   H+ + NADPH + trans-3-cis-7-myristoleoyl-[acyl-carrier protein] ⇌ NADP + Tetradecenoyl-ACP  (cytosol)
   Genes: NZ_CP032707_1_1225646_1224885

61. 3-oxoacyl-[acyl-carrier-protein] reductase (n-C16:1), EC 1.1.1.100
   H+ + NADPH + 3-oxo-cis-palm-9-eoyl-[acyl-carrier protein] ⇌ NADP + (R)-3-hydroxy-cis-palm-9-eoyl-[acyl-carrier protein]  (cytosol)
   Genes: NZ_CP032707_1_33795_33058

62. 3-hydroxyacyl-[acyl-carrier-protein] dehydratase (n-C16:1), EC 4.2.1.59, 4.2.1.58, 4.2.1.60, 4.2.1.61
   (R)-3-hydroxy-cis-palm-9-eoyl-[acyl-carrier protein] → H2O + trans-3-cis-9-palmitoleoyl-[acyl-carrier protein]  (cytosol)
   Genes: NZ_CP032707_1_980989_981471

63. enoyl-[acyl-carrier-protein] reductase (NADH) (n-C16:1), EC 1.3.1.9
   H+ + NADH + trans-3-cis-9-palmitoleoyl-[acyl-carrier protein] ⇌ NAD + Hexadecenoyl-ACP  (cytosol)
   Genes: NZ_CP032707_1_1225646_1224900

64. enoyl-[acyl-carrier-protein] reductase (NADPH) (n-C16:1), EC 1.3.1.39, 1.3.1.10
   H+ + NADPH + trans-3-cis-9-palmitoleoyl-[acyl-carrier protein] ⇌ NADP + Hexadecenoyl-ACP  (cytosol)
   Genes: NZ_CP032707_1_1225646_1224885

65. 3-oxoacyl-[acyl-carrier-protein] reductase (n-C18:0), EC 1.1.1.100
   H+ + NADPH + 3-Oxooctadecanoyl-[acyl-carrier protein] ⇌ NADP + R-3-Hydroxyoctadecanoyl-acyl-carrierprotein-  (cytosol)
   Genes: NZ_CP032707_1_33795_33058

66. 3-hydroxyacyl-[acyl-carrier-protein] dehydratase (n-C18:0), EC 4.2.1.59, 4.2.1.58, 4.2.1.60, 4.2.1.61
   R-3-Hydroxyoctadecanoyl-acyl-carrierprotein- → H2O + trans-octadec-2-enoyl-[acyl-carrier protein]  (cytosol)
   Genes: NZ_CP032707_1_980989_981471

67. 3-oxoacyl-[acyl-carrier-protein] reductase (n-C18:1), EC 1.1.1.100
   H+ + NADPH + 3-oxo-cis-vacc-11-enoyl-[acyl-carrier protein] ⇌ NADP + (R)-3-hydroxy-cis-vacc-11-enoyl-[acyl-carrier protein]  (cytosol)
   Genes: NZ_CP032707_1_33795_33058

68. 3-hydroxyacyl-[acyl-carrier-protein] dehydratase (n-C18:1), EC 4.2.1.59, 4.2.1.58, 4.2.1.60, 4.2.1.61
   (R)-3-hydroxy-cis-vacc-11-enoyl-[acyl-carrier protein] → H2O + trans-3-cis-11-vacceoyl-[acyl-carrier protein]  (cytosol)
   Genes: NZ_CP032707_1_980989_981471

69. enoyl-[acyl-carrier-protein] reductase (NADH) (n-C18:1), EC 1.3.1.9
   H+ + NADH + trans-3-cis-11-vacceoyl-[acyl-carrier protein] ⇌ NAD + Octadecenoyl-ACP  (cytosol)
   Genes: NZ_CP032707_1_1225646_1224900

70. enoyl-[acyl-carrier-protein] reductase (NADPH) (n-C18:1), EC 1.3.1.39, 1.3.1.10
   H+ + NADPH + trans-3-cis-11-vacceoyl-[acyl-carrier protein] ⇌ NADP + Octadecenoyl-ACP  (cytosol)
   Genes: NZ_CP032707_1_1225646_1224885

71. fatty-acyl-ACP hydrolase, EC 3.1.2.14
   H2O + Octadecanoyl-ACP → H+ + ACP + ocdca  (cytosol)

Genes: NZ_CP032707_1_335719_334853, NZ_CP032707_1_1406963_1405977, NZ_CP032707_1_2656062_2655115, NZ_CP032707_1_1225646_1224900, NZ_CP032707_1_187914_189416, NZ_CP032707_1_2546047_2547633, NZ_CP032707_1_980989_981471, NZ_CP032707_1_33795_33058, NZ_CP032707_1_2507340_2506090, NZ_CP032707_1_2792809_2791844, NZ_CP032707_1_32510_31239, NZ_CP032707_1_981574_982797, NZ_CP032707_1_1225646_1224885, NZ_CP032707_1_1718529_1720898, NZ_CP032707_1_2501430_2499004